Exchange and demand reactions in Corynebacterium efficiens YS-314
Subsystem of KBase model GCF_000011305.1, a genome-scale metabolic model of Corynebacterium efficiens YS-314. It holds 95 reactions.

Boundary reactions, extracellular space, leaves the system: Gly-Gln; L-Serine; Amylotriose; BET; Gly-Cys; D-Alanine; D-Mannitol; L-methionine R-oxide; Gly-Met; Maltohexaose; gly-asp-L; Vitamin B12; N-Acetyl-D-glucosamine; Fumarate; Gly-Phe; Ornithine; Glycerol-3-phosphate; Thiamin; D-Methionine; Sorbitol; Hg2+; Sucrose; Maltose; Nitrite; Ala-His; Uracil; Ursin; Cys-Gly; L-Glutamine; L-Valine; Ala-Gln; Cd2+; BIOT; Cbl; L-alanylglycine; Ala-Leu; L-Methionine S-oxide; L-Glutamate; GLUM; Pb; L-Methionine; Arsenate; CO2; Succinate; Vitamin B12r; L-Arginine; Gly-Tyr; (R)-3-Hydroxybutanoate; ala-L-asp-L; Gly-Leu; ala-L-glu-L; Nitrate; gly-glu-L; met-L-ala-L; L-Leucine; 4-Hydroxy-benzylalcohol; Arsenite; gly-pro-L; PPi; TRHL; L-Proline; 2-keto-3-deoxygluconate; Glycine; Salicin; L-Isoleucine; Dulcose; D-Mannose; XAN; HYXN; D-Serine; Choline; Urea; ala-L-Thr-L; gly-asn-L; D-Fructose.

Boundary reactions, extracellular space, both ways: Ca2+; O2; H+; Sulfate; Cl-; Mn2+; fe3; K+; Co2+; Phosphate; Cu2+; Zn2+; Mg; D-Glucose; NH3; Na+; H2O.

Boundary reactions, cytosol, leaves the system: Biomass; glycogen(n-1); S-Adenosyl-4-methylthio-2-oxobutanoate.